glycosylphosphatidylinositol (GPI) biosynthesis in Saccharomyces cerevisiae S288C
Subsystem of S. cerevisiae genome-scale model (behzadk/ParaGEM), a genome-scale metabolic model of Saccharomyces cerevisiae S288C. It holds 8 reactions and 15 genes.

1. UDP-GlcNAc-binding and catalytic (SPT14)
   1-phosphatidyl-1D-myo-inositols_C11H17O13PR2 + UDP-N-acetyl-D-glucosamine -> UMP_C9H13N2O9P + N-acetylglucosaminylphosphatidylinositol  (cytoplasm)
   Genes: SPT14 [YPL175W] and GPI2 [YPL076W] and GPI15 [YNL038W] and GPI19 [YDR437W] and GPI1 [YGR216C] and ERI1 [YPL096C-A]

2. N-acetylglucosaminylphosphatidylinositol deacetylase (GPI12), EC 3.5.1.89
   N-acetylglucosaminylphosphatidylinositol -> acetate_C2H4O2 + glucosaminylphosphatidylinositol  (cytoplasm)
   Genes: GPI12 [YMR281W]

3. phosphatidylinositol glycan (GWT1)
   acyl CoAs + glucosaminylphosphatidylinositol -> coenzyme A_C21H36N7O16P3S + glucosaminyl(acyl)phosphatidylinositol  (cytoplasm)
   Genes: GWT1 [YJL091C]

4. Glycosylphosphatidylinositol-alpha 1,4 mannosyltransferase I (GPI14)
   dolichyl phosphate D-mannose_C31H55O9P + glucosaminyl(acyl)phosphatidylinositol -> dolichyl phosphate + mannoseglucosaminyl(acyl)phosphatidylinositol  (cytoplasm)
   Genes: GPI14 [YJR013W] and PBN1 [YCL052C]

5. phosphatidylinositol glycan (MCD4)
   phosphatidylethanolamines_C7H12NO8PR2 + mannoseglucosaminyl(acyl)phosphatidylinositol -> phosphatidylethanolaminemannoseglucosaminyl(acyl)phosphatidylinositol  (cytoplasm)
   Genes: MCD4 [YKL165C]

6. mannosyltransferase (GPI18)
   dolichyl phosphate D-mannose_C31H55O9P + phosphatidylethanolaminemannoseglucosaminyl(acyl)phosphatidylinositol -> dolichyl phosphate + phosphatidylethanolamine-Man(2)GlcN-(acyl)-P-inositol  (cytoplasm)
   Genes: GPI18 [YBR004C]

7. putative alpha 1,2 mannosyltransferase (GPI10)
   dolichyl phosphate D-mannose_C31H55O9P + phosphatidylethanolamine-Man(2)GlcN-(acyl)-P-inositol -> dolichyl phosphate + phosphatidylethanolamine-Man(3)GlcN-(acyl)-P-inositol  (cytoplasm)
   Genes: GPI10 [YGL142C]

8. phosphatidylinositol glycan (GPI11)
   phosphatidylethanolamines_C7H12NO8PR2 + phosphatidylethanolamine-Man(3)GlcN-(acyl)-P-inositol -> phosphatidylethanolamine(2)-Man(3)GlcN-(acyl)-P-inosito  (cytoplasm)
   Genes: GPI11 [YDR302W] or GPI13 [YLL031C]